One subsystem of ModelinRefCondition_pre3a (SystemsBioinformatics/cbmpy), a genome-scale metabolic model of an organism or community that the file does not name: 5 reactions.
The model file names no subsystems; reactions are grouped by the subsystem or pathway that their identifiers have in BiGG, VMH, KEGG or MetaCyc, so a group may be only a fragment of its pathway.

1. UDP-N-acetylglucosamine acyltransferase, EC 2.3.1.129
   (R)-3-Hydroxytetradecanoyl-[acyl-carrier protein] + UDP-N-acetyl-D-glucosamine ⇌ acyl carrier protein + UDP-3-O-(3-hydroxytetradecanoyl)-N-acetylglucosamine  (cytosol)

2. UDP-3-O-acetylglucosamine deacetylase, EC 3.5.1.108
   H2O + UDP-3-O-(3-hydroxytetradecanoyl)-N-acetylglucosamine → Acetate + UDP-3-O-(3-hydroxytetradecanoyl)-D-glucosamine  (cytosol)

3. UDP-3-O-(3-hydroxymyristoyl)glucosamine acyltransferase, EC 2.3.1.191
   (R)-3-Hydroxytetradecanoyl-[acyl-carrier protein] + UDP-3-O-(3-hydroxytetradecanoyl)-D-glucosamine → H+ + acyl carrier protein + UDP-2,3-bis(3-hydroxytetradecanoyl)glucosamine  (cytosol)

4. UDP-sugar hydrolase, EC 3.6.1.54
   H2O + UDP-2,3-bis(3-hydroxytetradecanoyl)glucosamine → 2 H+ + 2,3-Bis(3-hydroxytetradecanoyl)-beta-D-glucosaminyl 1-phosphate + UMP  (cytosol)

5. Lipid A disaccaride synthase, EC 2.4.1.182
   2,3-Bis(3-hydroxytetradecanoyl)-beta-D-glucosaminyl 1-phosphate + UDP-2,3-bis(3-hydroxytetradecanoyl)glucosamine → H+ + UDP + Lipid A Disaccharide  (cytosol)

Subsystem: Lipopolysaccharide Biosynthesis / Recycling